# Cysteine and methionine metabolism - Streptococcus agalactiae 09mas018883
KEGG pathway sagm00270
Organism: Streptococcus agalactiae 09mas018883 (Prokaryotes > Bacteria > Bacilli > Streptococcus)
Genes are placed on KEGG's reference pathway by orthology. The organism may not use every step.
Class: Metabolism > Amino acid metabolism

Cysteine and methionine are sulfur-containing amino acids. Cysteine is synthesized from serine through different pathways in different organism groups. In bacteria and plants, cysteine is converted from serine (via acetylserine) by transfer of hydrogen sulfide. In animals, methionine-derived homocysteine is used as sulfur source and its condensation product with serine (cystathionine) is converted to cysteine. Cysteine is metabolized to pyruvate in multiple routes. Methionine is an essential amino acid, which animals cannot synthesize. In bacteria and plants, methionine is synthesized from aspartate. S-Adenosylmethionine (SAM), synthesized from methionine and ATP, is a methyl group donor in many important transfer reactions including DNA methylation for regulation of gene expression. SAM may also be used to regenerate methionine in the methionine salvage pathway.

## Cysteine biosynthesis, serine => cysteine (module M00021, complete in this genome)
1. L-Serine <=> O-Acetyl-L-serine. L-Serine + Acetyl-CoA <=> O-Acetyl-L-serine + CoA (R00586, EC 2.3.1.30). Catalysed by serine O-acetyltransferase: BSA_2630.
2. O-Acetyl-L-serine + Hydrogen sulfide => L-Cysteine. O-Acetyl-L-serine + Hydrogen sulfide <=> L-Cysteine + Acetate (R00897, EC 2.5.1.47). Catalysed by cysteine synthase: BSA_4090.

## Methionine biosynthesis, aspartate => homoserine => methionine (module M00017, partly present)
1. L-Aspartate => 4-Phospho-L-aspartate. ATP + L-Aspartate <=> ADP + 4-Phospho-L-aspartate (R00480, EC 2.7.2.4). Catalysed by aspartate kinase: BSA_4190.
2. 4-Phospho-L-aspartate => L-Aspartate 4-semialdehyde. L-Aspartate 4-semialdehyde + Orthophosphate + NADP+ <=> 4-Phospho-L-aspartate + NADPH + H+ (R02291, EC 1.2.1.11). Catalysed by aspartate-semialdehyde dehydrogenase: BSA_11250.
3. L-Aspartate 4-semialdehyde <=> L-Homoserine. L-Homoserine + NAD+ <=> L-Aspartate 4-semialdehyde + NADH + H+ (R01773, EC 1.1.1.3). Catalysed by homoserine dehydrogenase: BSA_11890. Alternatively: L-Homoserine + NADP+ <=> L-Aspartate 4-semialdehyde + NADPH + H+ (R01775, EC 1.1.1.3). Catalysed by homoserine dehydrogenase: BSA_11890.
4. L-Homoserine <=> O-Succinyl-L-homoserine. Reaction R01777. No gene is listed for this step.
5. O-Succinyl-L-homoserine => L-Cystathionine. Reaction R03260. No gene is listed for this step.
6. From the product of step 3: L-Homoserine => O-Phospho-L-homoserine. ATP + L-Homoserine <=> ADP + O-Phospho-L-homoserine (R01771, EC 2.7.1.39). Catalysed by homoserine kinase: BSA_11880.
7. O-Phospho-L-homoserine => L-Cystathionine. Reaction R13363. No gene is listed for this step.
8. L-Cystathionine => L-Homocysteine. L-Cystathionine + H2O <=> L-Homocysteine + Ammonia + Pyruvate (R01286, EC 4.4.1.13). Catalysed by cysteine-S-conjugate beta-lyase: BSA_16490.
9. L-Homocysteine => L-Methionine. 5-Methyltetrahydrofolate + L-Homocysteine <=> Tetrahydrofolate + L-Methionine (R00946, EC 2.1.1.13). Catalysed by methionine synthase / methylenetetrahydrofolate reductase (NADH): BSA_20370. Alternatively: 5-Methyltetrahydropteroyltri-L-glutamate + L-Homocysteine <=> Tetrahydropteroyltri-L-glutamate + L-Methionine (R04405, EC 2.1.1.14). Catalysed by 5-methyltetrahydropteroyltriglutamate--homocysteine methyltransferase: BSA_20380.

## Cysteine biosynthesis, methionine => cysteine (module M00609, partly present)
1. L-Methionine => S-Adenosyl-L-methionine. Orthophosphate + Diphosphate + S-Adenosyl-L-methionine <=> ATP + L-Methionine + H2O (R00177, EC 2.5.1.6). Catalysed by S-adenosylmethionine synthetase: BSA_9190, BSA_6940.
2. S-Adenosyl-L-methionine => S-Adenosyl-L-homocysteine. Reaction R10404. No gene is listed for this step.
3. S-Adenosyl-L-homocysteine => S-Ribosyl-L-homocysteine. S-Adenosyl-L-homocysteine + H2O <=> S-Ribosyl-L-homocysteine + Adenine (R00194, EC 3.2.2.9). Catalysed by adenosylhomocysteine nucleosidase: BSA_16060.
4. S-Ribosyl-L-homocysteine => L-Homocysteine. S-Ribosyl-L-homocysteine <=> (S)-4,5-Dihydroxypentane-2,3-dione + L-Homocysteine (R01291, EC 4.4.1.21). Catalysed by S-ribosylhomocysteine lyase: BSA_3800.
5. L-Homocysteine => L-Cystathionine. Reaction R10305. No gene is listed for this step.
6. L-Cystathionine <=> L-Cysteine. Reaction R01001. No gene is listed for this step.

## Further reactions
- 5'-Methylthioadenosine => 5-Methylthio-D-ribose. 5'-Methylthioadenosine + H2O <=> Adenine + 5-Methylthio-D-ribose (R01401, EC 3.2.2.9). Catalysed by adenosylhomocysteine nucleosidase: BSA_16060.
- S-Adenosyl-L-methionine => S-Adenosyl-L-homocysteine. S-Adenosyl-L-methionine + DNA cytosine <=> S-Adenosyl-L-homocysteine + 5-Methylcytosine in DNA (R04858, EC 2.1.1.37). Catalysed by DNA (cytosine-5)-methyltransferase 1: BSA_6960, BSA_13780.
- L-Homocysteine => L-Methionine. S-Methyl-L-methionine + L-Homocysteine <=> 2 L-Methionine (R11063, EC 2.1.1.10). Catalysed by homocysteine S-methyltransferase: BSA_13840.
- 2-Oxobutanoate <=> (S)-2-Aminobutanoate. (S)-2-Aminobutanoate + 2-Oxoglutarate <=> 2-Oxobutanoate + L-Glutamate (R10991, EC 2.6.1.42). Catalysed by branched-chain amino acid aminotransferase: BSA_12300.
- (S)-2-Aminobutanoate => gamma-L-Glutamyl-L-2-aminobutyrate. ATP + L-Glutamate + (S)-2-Aminobutanoate <=> ADP + Orthophosphate + gamma-L-Glutamyl-L-2-aminobutyrate (R10993, EC 6.3.2.2). Catalysed by glutamate---cysteine ligase: BSA_18920.
- L-Cysteine <=> Pyruvate. L-Cysteine + H2O <=> Hydrogen sulfide + Pyruvate + Ammonia (R00782, EC 4.4.1.13). Catalysed by cysteine-S-conjugate beta-lyase: BSA_16490.
- Mercaptopyruvate => 3-Mercaptolactate. 3-Mercaptolactate + NAD+ <=> Mercaptopyruvate + NADH + H+ (R03104, EC 1.1.1.27). Catalysed by L-lactate dehydrogenase: BSA_10190, BSA_1800.
- L-Cystine => Thiocysteine. L-Cystine + H2O <=> Pyruvate + Ammonia + Thiocysteine (R02408, EC 4.4.1.13). Catalysed by cysteine-S-conjugate beta-lyase: BSA_16490.
- L-Serine => Dehydroalanine. L-Serine <=> Dehydroalanine + H2O (R00590, EC 4.3.1.17). Catalysed by L-serine dehydratase: BSA_21570, BSA_21580.
- O-Phospho-L-serine <=> 3-Phosphonooxypyruvate. O-Phospho-L-serine + 2-Oxoglutarate <=> 3-Phosphonooxypyruvate + L-Glutamate (R04173, EC 2.6.1.52). Catalysed by phosphoserine aminotransferase: BSA_16340.
- 3-Phosphonooxypyruvate <=> 3-Phospho-D-glycerate. 3-Phospho-D-glycerate + NAD+ <=> 3-Phosphonooxypyruvate + NADH + H+ (R01513, EC 1.1.1.95). Catalysed by D-3-phosphoglycerate dehydrogenase / 2-oxoglutarate reductase: BSA_16320.
- O-Phospho-L-serine => L-Cysteine. O-Phospho-L-serine + Hydrogen sulfide <=> L-Cysteine + Orthophosphate (R07274, EC 2.5.1.47). Catalysed by cysteine synthase: BSA_4090.
- L-Methionine S-oxide => L-Methionine. L-Methionine + Thioredoxin disulfide + H2O <=> L-Methionine S-oxide + Thioredoxin (R02025, EC 1.8.4.14). Catalysed by L-methionine (R)-S-oxide reductase: BSA_9150.

## Modules complete in this genome
- Cysteine biosynthesis, serine => cysteine (M00021)
